De Novo Triacylglycerol Biosynthesis TG(24:0/15:0/14:1(9Z)) (SMP0020094, PW020969)

Organism: Homo sapiens
Category: Metabolic

Description
A triglyceride (TG, triacylglycerol, TAG, or triacylglyceride) is an ester derived from glycerol and three fatty acids. Triglycerides are the main constituents of body fat in humans and other animals, as well as vegetable fat. They are also present in the blood to enable the bidirectional transference of adipose fat and blood glucose from the liver, and are a major component of human skin oils. (Wikipedia) De novo biosynthesis of triglycerides is also known as the phosphatidic acid pathway, and it is mainly associated with the liver and adipose tissue. All membrane-localized enzymes are coloured dark green in the image. First, dihydroxyacetone phosphate (or glycerone phosphate) from glycolysis is used by the cytosolic enzyme glycerol-3-phosphate dehydrogenase [NAD(+)] to synthesize sn-glycerol 3-phosphate. Second, the mitochondrial outer membrane enzyme glycerol-3-phosphate acyltransferase esterifies an acyl-group to the sn-1 position of sn-glycerol 3-phosphate to form 1-acyl-sn-glycerol 3-phosphate (lysophosphatidic acid or LPA). The next three steps are localized to the endoplasmic reticulum membrane. The enzyme 1-acyl-sn-glycerol-3-phosphate acyltransferase converts LPA into phosphatidic acid (1,2-diacyl-sn-glycerol 3-phosphate) by esterifying an acyl-group to the sn-2 position of the glycerol backbone. Next, magnesium-dependent phosphatidate phosphatase catalyzes the conversion of phosphatidic acid into diacylglycerol. Last, the enzyme diacylglycerol O-acyltransferase synthesizes triacylglycerol from diacylglycerol and a fatty acyl-CoA.

Reactions
1. NADH + Dihydroxyacetone phosphate + Hydrogen Ion => NAD + Glycerol 3-phosphate; catalyst: Glycerol-3-phosphate dehydrogenase [NAD(+)], cytoplasmic (GPD1)
2. Tetracosanoyl-CoA + Glycerol 3-phosphate => Coenzyme A + LPA(24:0/0:0); catalyst: Glycerol-3-phosphate acyltransferase 1, mitochondrial (GPAM)
3. Pentadecanoyl-CoA + LPA(24:0/0:0) => Coenzyme A + PA(24:0/15:0); catalyst: 1-acyl-sn-glycerol-3-phosphate acyltransferase alpha (AGPAT1)
4. Water + PA(24:0/15:0) => Phosphate + DG(24:0/15:0/0:0); catalyst: Phosphatidate phosphatase LPIN1 (LPIN1)
5. Myristoleoyl-CoA + DG(24:0/15:0/0:0) => Coenzyme A + TG(24:0/15:0/14:1(9Z)); catalyst: Diacylglycerol O-acyltransferase 1 (DGAT1)

Linked pathways
Glycolysis via Dihydroxyacetone phosphate

Proteins
Glycerol-3-phosphate acyltransferase 1, mitochondrial (GPAM, Q9HCL2); Glycerol-3-phosphate dehydrogenase [NAD(+)], cytoplasmic (GPD1, P21695); 1-acyl-sn-glycerol-3-phosphate acyltransferase alpha (AGPAT1, Q99943); Diacylglycerol O-acyltransferase 1 (DGAT1, O75907); Phosphatidate phosphatase LPIN1 (LPIN1, Q14693)

Metabolites
Coenzyme A; DG(24:0/15:0/0:0); Dihydroxyacetone phosphate; Glycerol 3-phosphate; Hydrogen Ion; LPA(24:0/0:0); Myristoleoyl-CoA; NAD; NADH; PA(24:0/15:0); Pentadecanoyl-CoA; Phosphate; TG(24:0/15:0/14:1(9Z)); Tetracosanoyl-CoA; Water

References
PMID 18238778, PMID 21873652, PMID 16214399, PMID 8944226, PMID 24549054, PMID 7772607, PMID 14702039, PMID 17974005